A KEGG organism pathway
Organism: Debaryomyces hansenii (Eukaryotes > Fungi > Ascomycetes > Pichiomycetes)
Genes are placed on KEGG's reference pathway by orthology. The organism may not use every step.

## Reaction sequence 1
1) beta-D-Glucose 6-phosphate => D-Glucono-1,5-lactone 6-phosphate. beta-D-Glucose 6-phosphate + NADP+ <=> D-Glucono-1,5-lactone 6-phosphate + NADPH + H+ (R02736, EC 1.1.1.363, 1.1.1.49). Catalysed by glucose-6-phosphate 1-dehydrogenase: DEHA2C10274g. Alternatively: beta-D-Glucose 6-phosphate + NAD+ <=> D-Glucono-1,5-lactone 6-phosphate + NADH + H+ (R10907, EC 1.1.1.363). Catalysed by glucose-6-phosphate 1-dehydrogenase: DEHA2C10274g.
2) D-Glucono-1,5-lactone 6-phosphate => 6-Phospho-D-gluconate. D-Glucono-1,5-lactone 6-phosphate + H2O <=> 6-Phospho-D-gluconate (R02035, EC 3.1.1.31). Catalysed by 6-phosphogluconolactonase: DEHA2C12738g, DEHA2G23452g.
3) 6-Phospho-D-gluconate => D-Ribulose 5-phosphate. 6-Phospho-D-gluconate + NADP+ <=> D-Ribulose 5-phosphate + CO2 + NADPH + H+ (R01528, EC 1.1.1.44). Catalysed by 6-phosphogluconate dehydrogenase: DEHA2D06160g. Alternatively: 6-Phospho-D-gluconate + NAD+ <=> D-Ribulose 5-phosphate + CO2 + NADH + H+ (R10221, EC 1.1.1.343). Catalysed by 6-phosphogluconate dehydrogenase: DEHA2D06160g.
4) D-Ribulose 5-phosphate <=> D-Xylulose 5-phosphate (R01529, EC 5.1.3.1). Catalysed by ribulose-phosphate 3-epimerase: DEHA2F13618g.
5) From the product of step 3: D-Ribulose 5-phosphate <=> D-Ribose 5-phosphate. D-Ribose 5-phosphate <=> D-Ribulose 5-phosphate (R01056, EC 5.3.1.6). Catalysed by ribose 5-phosphate isomerase A: DEHA2A09328g; ribose 5-phosphate isomerase B: DEHA2A12320g, DEHA2B12914g.
6) D-Ribose 5-phosphate + D-Xylulose 5-phosphate <=> Sedoheptulose 7-phosphate + D-Glyceraldehyde 3-phosphate. Sedoheptulose 7-phosphate + D-Glyceraldehyde 3-phosphate <=> D-Ribose 5-phosphate + D-Xylulose 5-phosphate (R01641, EC 2.2.1.1). Catalysed by transketolase: DEHA2F03960g.
7) Sedoheptulose 7-phosphate + D-Glyceraldehyde 3-phosphate <=> D-Erythrose 4-phosphate + D-Fructose 6-phosphate (R08575, EC 2.2.1.2). Catalysed by transaldolase: DEHA2F19932g.
8) D-Erythrose 4-phosphate + D-Xylulose 5-phosphate <=> D-Fructose 6-phosphate + D-Glyceraldehyde 3-phosphate. D-Fructose 6-phosphate + D-Glyceraldehyde 3-phosphate <=> D-Erythrose 4-phosphate + D-Xylulose 5-phosphate (R01067, EC 2.2.1.1). Catalysed by transketolase: DEHA2F03960g.
9) D-Fructose 6-phosphate <=> alpha-D-Glucose 6-phosphate. alpha-D-Glucose 6-phosphate <=> D-Fructose 6-phosphate (R13199, EC 5.3.1.9). Catalysed by glucose-6-phosphate isomerase: DEHA2F13156g.
10) alpha-D-Glucose 6-phosphate <=> beta-D-Glucose 6-phosphate (R02739, EC 5.3.1.9). Catalysed by glucose-6-phosphate isomerase: DEHA2F13156g.

## Reaction sequence 2
1) alpha-D-Glucose => alpha-D-Glucose 6-phosphate. ATP + alpha-D-Glucose <=> ADP + alpha-D-Glucose 6-phosphate (R01786, EC 2.7.1.1). Catalysed by hexokinase: DEHA2E06556g, DEHA2F13992g, DEHA2F24618g.
2) alpha-D-Glucose 6-phosphate <=> D-Fructose 6-phosphate. Reaction R13199 (DEHA2F13156g), as in step 9 of reaction sequence 1.
3) D-Fructose 6-phosphate => D-Fructose 1,6-bisphosphate. ATP + D-Fructose 6-phosphate <=> ADP + D-Fructose 1,6-bisphosphate (R00756, EC 2.7.1.11). Catalysed by 6-phosphofructokinase 1: DEHA2D10186g, DEHA2G20768g.
4) D-Fructose 1,6-bisphosphate <=> Glycerone phosphate + D-Glyceraldehyde 3-phosphate (R01068, EC 4.1.2.13). Catalysed by fructose-bisphosphate aldolase, class II: DEHA2D17798g.
5) Glycerone phosphate <=> D-Glyceraldehyde 3-phosphate. D-Glyceraldehyde 3-phosphate <=> Glycerone phosphate (R01015, EC 5.3.1.1). Catalysed by triosephosphate isomerase (TIM): DEHA2F06754g.
6) D-Glyceraldehyde 3-phosphate <=> 3-Phospho-D-glyceroyl phosphate. D-Glyceraldehyde 3-phosphate + Orthophosphate + NAD+ <=> 3-Phospho-D-glyceroyl phosphate + NADH + H+ (R01061, EC 1.2.1.12). Catalysed by glyceraldehyde 3-phosphate dehydrogenase (phosphorylating): DEHA2F04796g.
7) 3-Phospho-D-glyceroyl phosphate <=> 3-Phospho-D-glycerate. ATP + 3-Phospho-D-glycerate <=> ADP + 3-Phospho-D-glyceroyl phosphate (R01512, EC 2.7.2.3). Catalysed by phosphoglycerate kinase: DEHA2F15202g.
8) 3-Phospho-D-glycerate <=> 2-Phospho-D-glycerate. 2-Phospho-D-glycerate <=> 3-Phospho-D-glycerate (R01518, EC 5.4.2.11). Catalysed by 2,3-bisphosphoglycerate-dependent phosphoglycerate mutase: DEHA2D12760g, DEHA2E21054g.
9) 2-Phospho-D-glycerate <=> Phosphoenolpyruvate. 2-Phospho-D-glycerate <=> Phosphoenolpyruvate + H2O (R00658, EC 4.2.1.11). Catalysed by enolase 1/2/3: DEHA2D02112g, DEHA2G14058g.
10) Phosphoenolpyruvate => Pyruvate. ATP + Pyruvate <=> ADP + Phosphoenolpyruvate (R00200, EC 2.7.1.40). Catalysed by pyruvate kinase: DEHA2D11044g.

## Reaction sequence 3
1) Acetyl-CoA + Oxaloacetate <=> Citrate. Citrate + CoA <=> Acetyl-CoA + H2O + Oxaloacetate (R00351, EC 2.3.3.1). Catalysed by citrate synthase: DEHA2F20394g.
2) Citrate => Isocitrate. Citrate <=> cis-Aconitate + H2O (R01325, EC 4.2.1.3). Catalysed by aconitate hydratase: DEHA2E02266g. Then: Isocitrate <=> cis-Aconitate + H2O (R01900, EC 4.2.1.3). Catalysed by aconitate hydratase: DEHA2E02266g. Alternatively: Citrate <=> Isocitrate (R01324, EC 4.2.1.3). Catalysed by aconitate hydratase: DEHA2E02266g.
3) Isocitrate => 2-Oxoglutarate. Isocitrate + NADP+ <=> Oxalosuccinate + NADPH + H+ (R01899, EC 1.1.1.42). Catalysed by isocitrate dehydrogenase: DEHA2E10692g, DEHA2E22748g. Then: Oxalosuccinate <=> 2-Oxoglutarate + CO2 (R00268, EC 1.1.1.42). Catalysed by isocitrate dehydrogenase: DEHA2E10692g, DEHA2E22748g. Alternatively: Isocitrate + NADP+ <=> 2-Oxoglutarate + CO2 + NADPH + H+ (R00267, EC 1.1.1.42). Catalysed by isocitrate dehydrogenase: DEHA2E10692g, DEHA2E22748g. Alternatively: Isocitrate + NAD+ <=> 2-Oxoglutarate + CO2 + NADH + H+ (R00709, EC 1.1.1.41). Catalysed by isocitrate dehydrogenase (NAD+): DEHA2C10758g, DEHA2G05786g.
4) 2-Oxoglutarate + Enzyme N6-(lipoyl)lysine => [Dihydrolipoyllysine-residue succinyltransferase] S-succinyldihydrolipoyllysine. 2-Oxoglutarate + Thiamin diphosphate <=> 3-Carboxy-1-hydroxypropyl-ThPP + CO2 (R00621, EC 1.2.4.2). Catalysed by 2-oxoglutarate dehydrogenase E1 component: DEHA2F17798g. Then: 3-Carboxy-1-hydroxypropyl-ThPP + Enzyme N6-(lipoyl)lysine <=> [Dihydrolipoyllysine-residue succinyltransferase] S-succinyldihydrolipoyllysine + Thiamin diphosphate (R03316, EC 1.2.4.2). Catalysed by 2-oxoglutarate dehydrogenase E1 component: DEHA2F17798g. Alternatively: 2-Oxoglutarate + Enzyme N6-(lipoyl)lysine <=> [Dihydrolipoyllysine-residue succinyltransferase] S-succinyldihydrolipoyllysine + CO2 (R01700, EC 1.2.4.2). Catalysed by 2-oxoglutarate dehydrogenase E1 component: DEHA2F17798g.
5) [Dihydrolipoyllysine-residue succinyltransferase] S-succinyldihydrolipoyllysine => Succinyl-CoA + Enzyme N6-(dihydrolipoyl)lysine. Succinyl-CoA + Enzyme N6-(dihydrolipoyl)lysine <=> CoA + [Dihydrolipoyllysine-residue succinyltransferase] S-succinyldihydrolipoyllysine (R02570, EC 2.3.1.61). Catalysed by 2-oxoglutarate dehydrogenase E2 component (dihydrolipoamide succinyltransferase): DEHA2E03894g.
6) Enzyme N6-(dihydrolipoyl)lysine => Enzyme N6-(lipoyl)lysine. Enzyme N6-(dihydrolipoyl)lysine + NAD+ <=> Enzyme N6-(lipoyl)lysine + NADH + H+ (R07618, EC 1.8.1.4). Catalysed by dihydrolipoyl dehydrogenase: DEHA2C01342g.
7) Succinyl-CoA <=> Succinate. GTP + Succinate + CoA <=> GDP + Orthophosphate + Succinyl-CoA (R00432, EC 6.2.1.4). Catalysed by succinyl-CoA synthetase alpha subunit: DEHA2G10384g; succinyl-CoA synthetase beta subunit: DEHA2G23584g. Alternatively: ITP + Succinate + CoA <=> IDP + Orthophosphate + Succinyl-CoA (R00727, EC 6.2.1.4). Catalysed by succinyl-CoA synthetase alpha subunit: DEHA2G10384g; succinyl-CoA synthetase beta subunit: DEHA2G23584g.
8) Succinate <=> Fumarate. Quinone + Succinate <=> Hydroquinone + Fumarate (R02164, EC 1.3.5.1). Catalysed by succinate dehydrogenase (ubiquinone) flavoprotein subunit: DEHA2E07458g, DEHA2E08888g; succinate dehydrogenase (ubiquinone) iron-sulfur subunit: DEHA2G19382g; succinate dehydrogenase (ubiquinone) cytochrome b560 subunit: DEHA2B04488g; succinate dehydrogenase (ubiquinone) membrane anchor subunit: DEHA2D13970g, DEHA2G15928g.
9) Fumarate <=> (S)-Malate. (S)-Malate <=> Fumarate + H2O (R01082, EC 4.2.1.2). Catalysed by fumarate hydratase, class II: DEHA2F05346g, DEHA2F13948g.
10) (S)-Malate <=> Oxaloacetate. (S)-Malate + NAD+ <=> Oxaloacetate + NADH + H+ (R00342, EC 1.1.1.37). Catalysed by malate dehydrogenase: DEHA2B02596g, DEHA2B03058g, DEHA2F09020g.

## Reaction sequence 4
1) Propanoyl-CoA => Propenoyl-CoA. Propanoyl-CoA + Oxygen <=> Propenoyl-CoA + Hydrogen peroxide (R12356, EC 1.3.3.6). Catalysed by acyl-CoA oxidase: DEHA2C01078g, DEHA2D17204g, DEHA2D17248g.
2) Propenoyl-CoA => 3-Hydroxypropionyl-CoA. 3-Hydroxypropionyl-CoA <=> Propenoyl-CoA + H2O (R03045, EC 4.2.1.-). Catalysed by multifunctional beta-oxidation protein: DEHA2A08646g.
3) 3-Hydroxypropionyl-CoA => 3-Hydroxypropanoate. 3-Hydroxypropanoate + CoA <=> 3-Hydroxypropionyl-CoA + H2O (R03158, EC 3.1.2.4). Catalysed by 3-hydroxyisobutyryl-CoA hydrolase: DEHA2G12342g.
4) 3-Hydroxypropanoate => 3-Oxopropanoate. 3-Hydroxypropanoate + NAD+ <=> 3-Oxopropanoate + NADH + H+ (R01608, EC 1.1.1.59). Catalysed by 3-hydroxyisobutyrate/3-hydroxypropionate dehydrogenase: DEHA2A06116g.
5) 3-Oxopropanoate => Acetyl-CoA. 3-Oxopropanoate + CoA + NAD+ <=> Acetyl-CoA + CO2 + NADH + H+ (R00705, EC 1.2.1.18, 1.2.1.27). Catalysed by malonate-semialdehyde dehydrogenase (acetylating) / methylmalonate-semialdehyde dehydrogenase: DEHA2C06886g. Alternatively: 3-Oxopropanoate + CoA + NADP+ <=> Acetyl-CoA + CO2 + NADPH + H+ (R00706, EC 1.2.1.18). Catalysed by malonate-semialdehyde dehydrogenase (acetylating) / methylmalonate-semialdehyde dehydrogenase: DEHA2C06886g.

## Reaction sequence 5
1) Formaldehyde => Glycerone. D-Xylulose 5-phosphate + Formaldehyde <=> D-Glyceraldehyde 3-phosphate + Glycerone (R01440, EC 2.2.1.3). Catalysed by dihydroxyacetone synthase: DEHA2B00616g, DEHA2F00968g.
2) Glycerone => Glycerone phosphate. ATP + Glycerone <=> ADP + Glycerone phosphate (R01011, EC 2.7.1.29). Catalysed by triose/dihydroxyacetone kinase / FAD-AMP lyase (cyclizing): DEHA2A03542g, DEHA2A12342g, DEHA2B12892g, DEHA2F01034g.
3) Glycerone phosphate <=> D-Fructose 1,6-bisphosphate. Reaction R01068 (DEHA2D17798g), as in step 4 of reaction sequence 2.
4) D-Fructose 1,6-bisphosphate => D-Fructose 6-phosphate. D-Fructose 1,6-bisphosphate + H2O <=> D-Fructose 6-phosphate + Orthophosphate (R00762, EC 3.1.3.11). Catalysed by fructose-1,6-bisphosphatase I: DEHA2F01100g.

## Reaction sequence 6
1) Acetyl-CoA + Oxaloacetate <=> Citrate. Reaction R00351 (DEHA2F20394g), as in step 1 of reaction sequence 3.
2) Citrate => cis-Aconitate. Reaction R01325 (DEHA2E02266g), as in step 2 of reaction sequence 3.
3) cis-Aconitate => Isocitrate. Reaction R01900 (DEHA2E02266g), as in step 2 of reaction sequence 3.
4) Isocitrate => Glyoxylate. Isocitrate <=> Succinate + Glyoxylate (R00479, EC 4.1.3.1). Catalysed by isocitrate/methylisocitrate lyase: DEHA2D12936g.
5) Acetyl-CoA + Glyoxylate <=> (S)-Malate. (S)-Malate + CoA <=> Acetyl-CoA + H2O + Glyoxylate (R00472, EC 2.3.3.9). Catalysed by malate synthase: DEHA2E13530g.
6) (S)-Malate <=> Oxaloacetate. Reaction R00342 (DEHA2B02596g, DEHA2B03058g, DEHA2F09020g), as in step 10 of reaction sequence 3.

## Reaction sequence 7
1) Glycine + Lipoylprotein <=> [Protein]-S8-aminomethyldihydrolipoyllysine + CO2 (R03425, EC 1.4.4.2). Catalysed by glycine cleavage system P protein (glycine dehydrogenase): DEHA2F03806g.
2) [Protein]-S8-aminomethyldihydrolipoyllysine + Tetrahydrofolate <=> Dihydrolipoylprotein + 5,10-Methylenetetrahydrofolate + Ammonia (R04125, EC 2.1.2.10). Catalysed by glycine cleavage system T protein (aminomethyltransferase): DEHA2C04708g.
3) Dihydrolipoylprotein => Lipoylprotein. Dihydrolipoylprotein + NAD+ <=> Lipoylprotein + NADH + H+ (R03815, EC 1.8.1.4). Catalysed by dihydrolipoyl dehydrogenase: DEHA2C01342g.
4) From the substrate of step 2: Glycine + Tetrahydrofolate => Ammonia + 5,10-Methylenetetrahydrofolate. Glycine + Tetrahydrofolate + NAD+ <=> 5,10-Methylenetetrahydrofolate + Ammonia + CO2 + NADH + H+ (R01221, EC 1.4.1.27). Catalysed by glycine cleavage system P protein (glycine dehydrogenase): DEHA2F03806g; dihydrolipoyl dehydrogenase: DEHA2C01342g; glycine cleavage system T protein (aminomethyltransferase): DEHA2C04708g; glycine cleavage system H protein: DEHA2D05368g.

## Reaction sequence 8
1) 3-Phospho-D-glycerate => 3-Phosphonooxypyruvate. 3-Phospho-D-glycerate + NAD+ <=> 3-Phosphonooxypyruvate + NADH + H+ (R01513, EC 1.1.1.95). Catalysed by D-3-phosphoglycerate dehydrogenase / 2-oxoglutarate reductase: DEHA2B11000g.
2) 3-Phosphonooxypyruvate => O-Phospho-L-serine. O-Phospho-L-serine + 2-Oxoglutarate <=> 3-Phosphonooxypyruvate + L-Glutamate (R04173, EC 2.6.1.52). Catalysed by phosphoserine aminotransferase: DEHA2F02200g.
3) O-Phospho-L-serine => L-Serine. O-Phospho-L-serine + H2O <=> L-Serine + Orthophosphate (R00582, EC 3.1.3.3). Catalysed by phosphoserine phosphatase: DEHA2G03850g.

## Reaction sequence 9 (genes listed for only part of it)
1) D-Ribulose 1,5-bisphosphate => 2-Phosphoglycolate + 3-Phospho-D-glycerate. Reaction R03140. No gene is listed for this step.
2) 2-Phosphoglycolate => Glycolate. Reaction R01334. No gene is listed for this step.
3) Glycolate + Oxygen <=> Glyoxylate + Hydrogen peroxide (R00475, EC 1.1.3.15). Catalysed by (S)-2-hydroxy-acid oxidase: DEHA2C01584g.
4) Hydrogen peroxide => Oxygen. 2 Hydrogen peroxide <=> Oxygen + 2 H2O (R00009, EC 1.11.1.6). Catalysed by catalase: DEHA2B16214g, DEHA2F10582g.
5) From the product of step 3: Glyoxylate + L-Glutamate => 2-Oxoglutarate + Glycine. Glycine + 2-Oxoglutarate <=> Glyoxylate + L-Glutamate (R00372, EC 2.6.1.44). Catalysed by alanine-glyoxylate transaminase / serine-glyoxylate transaminase / serine-pyruvate transaminase: DEHA2E01694g, DEHA2G07854g.
- Alternative to step 5: Glyoxylate => Glycine. L-Alanine + Glyoxylate <=> Pyruvate + Glycine (R00369, EC 2.6.1.44). Catalysed by alanine-glyoxylate transaminase / serine-glyoxylate transaminase / serine-pyruvate transaminase: DEHA2E01694g, DEHA2G07854g.
6) Glycine => L-Serine. 5,10-Methylenetetrahydrofolate + Glycine + H2O <=> Tetrahydrofolate + L-Serine (R00945, EC 2.1.2.1). Catalysed by glycine hydroxymethyltransferase: DEHA2E06600g.
7) L-Serine + Glyoxylate <=> Hydroxypyruvate + Glycine (R00588, EC 2.6.1.45). Catalysed by alanine-glyoxylate transaminase / serine-glyoxylate transaminase / serine-pyruvate transaminase: DEHA2E01694g, DEHA2G07854g.
8) Hydroxypyruvate => D-Glycerate. Reaction R01388 or R01392. No gene is listed for this step.
9) D-Glycerate => 3-Phospho-D-glycerate. ATP + D-Glycerate <=> ADP + 3-Phospho-D-glycerate (R01514, EC 2.7.1.31). Catalysed by D-glycerate 3-kinase: DEHA2G06952g.
10) From the product of step 7: Glycine => Ammonia. Reaction R01221 (DEHA2F03806g, DEHA2C01342g, DEHA2C04708g, DEHA2D05368g), as in step 4 of reaction sequence 7.

## Reaction sequence 10 (genes listed for only part of it)
1) Phosphoenolpyruvate => Oxaloacetate. Reaction R00345. No gene is listed for this step.
2) Oxaloacetate <=> L-Aspartate. L-Aspartate + 2-Oxoglutarate <=> Oxaloacetate + L-Glutamate (R00355, EC 2.6.1.1). Catalysed by aspartate aminotransferase, cytoplasmic: DEHA2B02288g, DEHA2B03014g, DEHA2E03630g; aspartate aminotransferase, mitochondrial: DEHA2C05236g.
3) L-Aspartate <=> Oxaloacetate. Reaction R00355 (DEHA2B02288g, DEHA2B03014g, DEHA2E03630g, DEHA2C05236g), as in step 2 of reaction sequence 10.
4) Oxaloacetate <=> (S)-Malate. Reaction R00342 (DEHA2B02596g, DEHA2B03058g, DEHA2F09020g), as in step 10 of reaction sequence 3.
5) (S)-Malate <=> Pyruvate. (S)-Malate + NAD+ <=> Pyruvate + CO2 + NADH + H+ (R00214, EC 1.1.1.38). Catalysed by malate dehydrogenase (oxaloacetate-decarboxylating): DEHA2F12012g.
6) Pyruvate <=> L-Alanine. L-Alanine + 2-Oxoglutarate <=> Pyruvate + L-Glutamate (R00258, EC 2.6.1.2). Catalysed by alanine transaminase: DEHA2B08382g.
7) L-Alanine <=> Pyruvate. Reaction R00258 (DEHA2B08382g), as in step 6 of reaction sequence 10.
8) Pyruvate => Phosphoenolpyruvate. Reaction R00206. No gene is listed for this step.

## Further reactions
- Acetoacetyl-CoA <=> Acetyl-CoA. 2 Acetyl-CoA <=> CoA + Acetoacetyl-CoA (R00238, EC 2.3.1.9). Catalysed by acetyl-CoA C-acetyltransferase: DEHA2F08712g.
- D-Erythrose 4-phosphate + Glycerone phosphate => Sedoheptulose 1,7-bisphosphate. Sedoheptulose 1,7-bisphosphate <=> Glycerone phosphate + D-Erythrose 4-phosphate (R01829, EC 4.1.2.13). Catalysed by fructose-bisphosphate aldolase, class II: DEHA2D17798g.
- Pyruvate => Oxaloacetate. ATP + Pyruvate + HCO3- <=> ADP + Orthophosphate + Oxaloacetate (R00344, EC 6.4.1.1). Catalysed by pyruvate carboxylase: DEHA2C09306g.
- Acetate => Acetyl-CoA. ATP + Acetate + CoA <=> AMP + Diphosphate + Acetyl-CoA (R00235, EC 6.2.1.1). Catalysed by acetyl-CoA synthetase: DEHA2D12606g, DEHA2E05676g.
- Oxaloacetate => Phosphoenolpyruvate. ATP + Oxaloacetate <=> ADP + Phosphoenolpyruvate + CO2 (R00341, EC 4.1.1.49). Catalysed by phosphoenolpyruvate carboxykinase (ATP): DEHA2E18568g.
- O-Acetyl-L-serine + Hydrogen sulfide => L-Cysteine. O-Acetyl-L-serine + Hydrogen sulfide <=> L-Cysteine + Acetate (R00897, EC 2.5.1.47). Catalysed by cysteine synthase: DEHA2B04004g, DEHA2F16236g; O-acetylhomoserine/O-acetylserine sulfhydrylase: DEHA2F06094g.
- D-Ribose 5-phosphate <=> 5-Phospho-alpha-D-ribose 1-diphosphate. ATP + D-Ribose 5-phosphate <=> AMP + 5-Phospho-alpha-D-ribose 1-diphosphate (R01049, EC 2.7.6.1). Catalysed by ribose-phosphate pyrophosphokinase: DEHA2B08096g, DEHA2C10010g, DEHA2D17908g, DEHA2G03498g.
- Pyruvate => Acetyl-CoA. Pyruvate + CoA + NAD+ <=> Acetyl-CoA + CO2 + NADH + H+ (R00209, EC 1.2.1.104). Catalysed by pyruvate dehydrogenase E1 component subunit alpha: DEHA2G12870g; pyruvate dehydrogenase E1 component subunit beta: DEHA2C09152g; dihydrolipoyl dehydrogenase: DEHA2C01342g; pyruvate dehydrogenase E2 component (dihydrolipoyllysine-residue acetyltransferase): DEHA2A05654g.
- Butanoyl-CoA => Crotonoyl-CoA. Butanoyl-CoA + FAD <=> FADH2 + Crotonoyl-CoA (R01175, EC 1.3.3.6). Catalysed by acyl-CoA oxidase: DEHA2C01078g, DEHA2D17204g, DEHA2D17248g.
- 2-Oxoglutarate => Succinyl-CoA. 2-Oxoglutarate + CoA + NAD+ <=> Succinyl-CoA + CO2 + NADH + H+ (R08549, EC 1.2.1.105). Catalysed by 2-oxoglutarate dehydrogenase E1 component: DEHA2F17798g; dihydrolipoyl dehydrogenase: DEHA2C01342g; 2-oxoglutarate dehydrogenase E2 component (dihydrolipoamide succinyltransferase): DEHA2E03894g.
- alpha-D-Glucose 6-phosphate <=> beta-D-Fructose 6-phosphate (R02740, EC 5.3.1.9). Catalysed by glucose-6-phosphate isomerase: DEHA2F13156g.
- L-Serine => Ammonia + Pyruvate. L-Serine <=> Pyruvate + Ammonia (R00220, EC 4.3.1.17, 4.3.1.19). Catalysed by threonine dehydratase: DEHA2F02244g; L-serine/L-threonine ammonia-lyase: DEHA2A02090g, DEHA2D01738g.
- Formate => CO2. Formate + NAD+ <=> H+ + CO2 + NADH (R00519, EC 1.17.1.9). Catalysed by formate dehydrogenase: DEHA2A01408g, DEHA2G19360g.
- D-Gluconic acid => 6-Phospho-D-gluconate. ATP + D-Gluconic acid <=> ADP + 6-Phospho-D-gluconate (R01737, EC 2.7.1.12). Catalysed by gluconokinase: DEHA2F08646g.
- Formaldehyde => Formate. S-Formylglutathione + H2O <=> Formate + Glutathione (R00527, EC 3.1.2.12). Catalysed by S-formylglutathione hydrolase: DEHA2E04708g.
- Formaldehyde => Formate. S-(Hydroxymethyl)glutathione + NAD+ <=> S-Formylglutathione + NADH + H+ (R06983, EC 1.1.1.284). Catalysed by S-(hydroxymethyl)glutathione dehydrogenase / alcohol dehydrogenase: DEHA2G05808g.

The pathway described above: Carbon metabolism - Debaryomyces hansenii
KEGG pathway dha01200
Class: Pathway map

## Modules complete in this genome
- Serine biosynthesis, glycerate-3P => serine (M00020)
- Formaldehyde assimilation, xylulose monophosphate pathway (M00344)
- Citrate cycle, first carbon oxidation, oxaloacetate => 2-oxoglutarate (M00010)
- Citrate cycle, second carbon oxidation, 2-oxoglutarate => oxaloacetate (M00011)
- Glyoxylate cycle (M00012)
- Glycolysis, core module involving three-carbon compounds (M00002)
- Pentose phosphate pathway (Pentose phosphate cycle) (M00004)
- PRPP biosynthesis, ribose-5P => PRPP (M00005)
- Pentose phosphate pathway, oxidative phase, glucose-6P => ribulose-5P (M00006)
- Glycolysis (Embden-Meyerhof pathway), glucose => pyruvate (M00001)
- Pentose phosphate pathway, non-oxidative phase, fructose-6P => ribose-5P (M00007)
- Citrate cycle (TCA cycle, Krebs cycle) (M00009)
- Malonate semialdehyde pathway, propanoyl-CoA => acetyl-CoA (M00013)
- Glycine cleavage system (M00621)
- Pyruvate oxidation, pyruvate => acetyl-CoA (M00307)
